AGORA2 Staphylococcus epidermidis NIH08001: Tryptophan metabolism
Organism: Staphylococcus epidermidis NIH08001
14 reactions and 22 genes.

- 2 Acetyl-CoA <-> Acetoacetyl-CoA + Coenzyme A in the cytosol. Acetyl Coenzyme A C-Acetyltransferase (EC 2.3.1.9), encoded by (HMPREF1390_RS05935 or HMPREF1390_RS05270) or (HMPREF1390_RS05935 or HMPREF1390_RS05270 or EQW00_RS10910 [WP_001832124.1]). Rhea 21039; KEGG R00238; MetaNetX MNXR95194.
- 2-aminomuconate(2-) + Water + proton + Nicotinamide adenine dinucleotide phosphate - reduced -> 2-oxoadipate(2-) + Nicotinamide adenine dinucleotide phosphate + Ammonium in the cytosol. 2-Aminomuconate Reductase (EC 1.5.1.-), encoded by WP_002438089.1. KEGG R01938; MetaNetX MNXR95807.
- chorismate + L-glutamine -> anthranilate + L-glutamate + proton + Pyruvate in the cytosol. anthranilate synthase (EC 4.1.3.27), encoded by 1155135.3.441_2.peg or 1155135.3.442_1.peg. MetaNetX MNXR32743.
- anthranilate + 5-Phospho-alpha-D-ribose 1-diphosphate -> Diphosphate + N-(5-Phospho-D-ribosyl)anthranilate in the cytosol. anthranilate phosphoribosyltransferase (EC 2.4.2.18), encoded by 1155135.3.440_5.peg. MetaNetX MNXR68365.
- N-(5-Phospho-D-ribosyl)anthranilate <-> 1-(2-Carboxyphenylamino)-1-deoxy-D-ribulose 5-phosphate in the cytosol. phosphoribosylanthranilate isomerase (EC 5.3.1.24), encoded by 1155135.3.437_6.peg or 1155135.3.438_6.peg. MetaNetX MNXR4422.
- 1-(2-Carboxyphenylamino)-1-deoxy-D-ribulose 5-phosphate + proton -> C-(3-Indolyl)-glycerol 3-phosphate + Carbon dioxide + Water in the cytosol. indole-3-glycerol-phosphate synthase (EC 4.1.1.48), encoded by 1155135.3.439_9.peg. MetaNetX MNXR3091.
- C-(3-Indolyl)-glycerol 3-phosphate + L-serine -> Glyceraldehyde 3-phosphate + Water + L-tryptophan in the cytosol. tryptophan synthase (indoleglycerol phosphate) (EC 4.2.1.20), encoded by 1155135.3.435_10.peg or 1155135.3.436_11.peg. MetaNetX MNXR7565.
- C-(3-Indolyl)-glycerol 3-phosphate <-> Glyceraldehyde 3-phosphate + Indole in the cytosol. (1S,2R)-1-C-(indol-3-yl)glycerol 3-phosphate (EC 4.2.1.20), encoded by (HMPREF1390_RS09575 and HMPREF1390_RS09570) or HMPREF1390_RS10945. MetaNetX MNXR9546.
- Indole + L-serine -> Water + L-tryptophan in the cytosol. tryptophan synthase (indole) (EC 4.2.1.122, 4.2.1.20), encoded by (HMPREF1390_RS09570 and HMPREF1390_RS09575) or HMPREF1390_RS10945.
- chorismate + Ammonium -> anthranilate + Water + proton + Pyruvate in the cytosol. anthranilate synthase 2 (EC 4.1.3.27), encoded by HMPREF1390_RS09555 and HMPREF1390_RS09550. MetaNetX MNXR81688.
- 5-(beta-Formylethyl)-4,6-dihydroxypicolinate + Water + Nicotinamide adenine dinucleotide phosphate <-> 5-(beta-Carboxyethyl)-4,6-dihydroxypicolinate + 2 proton + Nicotinamide adenine dinucleotide phosphate - reduced in the cytosol. 5-(2-Formylethyl)-4,6-dihydroxypicolinate: NADP+ Oxidoreductase, encoded by EQW00_RS07295 [WP_001831123.1] or HMPREF1390_RS09665.
- 5-(beta-Formylethyl)-4,6-dihydroxypicolinate + Water + Nicotinamide adenine dinucleotide <-> 5-(beta-Carboxyethyl)-4,6-dihydroxypicolinate + 2 proton + Nicotinamide adenine dinucleotide - reduced in the cytosol. 5-(2-Formylethyl)-4,6-dihydroxypicolinate: NAD+ Oxidoreductase, encoded by HMPREF1390_RS09665 or EQW00_RS07295 [WP_001831123.1].
- 2 3-hydroxyanthranilate + 4 O2 -> Cinnavalininate + 2 Hydrogen peroxide + 4 proton + 2 superoxide in the cytosol. Catalase (EC 1.11.1.6), encoded by HMPREF1390_RS09400 or EQW00_RS07585 [WP_001831169.1]. KEGG R02670.
- cis,cis-2-amino-3-(3-oxoprop-1-enyl)but-2-enedioate + proton -> 2-aminomuconate 6-semialdehyde(1-) + Carbon dioxide in the cytosol. Picolinic Acid Decarboxylase (EC 4.1.1.45), encoded by WP_002469572.1. Rhea 16560; KEGG R04323; MetaNetX MNXR102410.

Genes: HMPREF1390_RS05935, HMPREF1390_RS05270, EQW00_RS10910, WP_002438089.1, 1155135.3.440_5.peg, 1155135.3.441_2.peg, 1155135.3.442_1.peg, HMPREF1390_RS09555, HMPREF1390_RS09550, EQW00_RS07295, HMPREF1390_RS09665, HMPREF1390_RS09400, EQW00_RS07585, 1155135.3.439_9.peg, WP_002469572.1, 1155135.3.437_6.peg, 1155135.3.438_6.peg, 1155135.3.435_10.peg, 1155135.3.436_11.peg, HMPREF1390_RS09570, HMPREF1390_RS09575, HMPREF1390_RS10945